Organism: Homo sapiens
Category: Metabolite Pathway / Metabolic

## Summary
A triglyceride (TG, triacylglycerol, TAG, or triacylglyceride) is an ester derived from glycerol and three fatty acids. Triglycerides are the main constituents of body fat in humans and other animals, as well as vegetable fat. They are also present in the blood to enable the bidirectional transference of adipose fat and blood glucose from the liver, and are a major component of human skin oils. (Wikipedia) De novo biosynthesis of triglycerides is also known as the phosphatidic acid pathway, and it is mainly associated with the liver and adipose tissue. All membrane-localized enzymes are coloured dark green in the image. First, dihydroxyacetone phosphate (or glycerone phosphate) from glycolysis is used by the cytosolic enzyme glycerol-3-phosphate dehydrogenase [NAD(+)] to synthesize sn-glycerol 3-phosphate. Second, the mitochondrial outer membrane enzyme glycerol-3-phosphate acyltransferase esterifies an acyl-group to the sn-1 position of sn-glycerol 3-phosphate to form 1-acyl-sn-glycerol 3-phosphate (lysophosphatidic acid or LPA). The next three steps are localized to the endoplasmic reticulum membrane. The enzyme 1-acyl-sn-glycerol-3-phosphate acyltransferase converts LPA into phosphatidic acid (1,2-diacyl-sn-glycerol 3-phosphate) by esterifying an acyl-group to the sn-2 position of the glycerol backbone. Next, magnesium-dependent phosphatidate phosphatase catalyzes the conversion of phosphatidic acid into diacylglycerol. Last, the enzyme diacylglycerol O-acyltransferase synthesizes triacylglycerol from diacylglycerol and a fatty acyl-CoA.

## Proteins
Glycerol-3-phosphate acyltransferase 1, mitochondrial (GPAM, Q9HCL2); Glycerol-3-phosphate dehydrogenase [NAD(+)], cytoplasmic (GPD1, P21695); 1-acyl-sn-glycerol-3-phosphate acyltransferase alpha (AGPAT1, Q99943); Diacylglycerol O-acyltransferase 1 (DGAT1, O75907); Phosphatidate phosphatase LPIN1 (LPIN1, Q14693)

## Metabolites
Adrenoyl-CoA; Coenzyme A; DG(22:4(7Z,10Z,13Z,16Z)/22:0/0:0); Dihydroxyacetone phosphate; Docosahexaenoyl-CoA; Docosanoyl-CoA; Glycerol 3-phosphate; Hydrogen Ion; LPA(22:4(7Z,10Z,13Z,16Z)/0:0); NAD; NADH; PA(22:4(7Z,10Z,13Z,16Z)/22:0); Phosphate; TG(22:4(7Z,10Z,13Z,16Z)/22:0/22:6(4Z,7Z,10Z,13Z,16Z,19Z)); Water

## Reactions
1. NADH + Dihydroxyacetone phosphate + Hydrogen Ion => NAD + Glycerol 3-phosphate; enzyme: Glycerol-3-phosphate dehydrogenase [NAD(+)], cytoplasmic (GPD1)
2. Glycerol 3-phosphate + Adrenoyl-CoA => Coenzyme A + LPA(22:4(7Z,10Z,13Z,16Z)/0:0); enzyme: Glycerol-3-phosphate acyltransferase 1, mitochondrial (GPAM)
3. LPA(22:4(7Z,10Z,13Z,16Z)/0:0) + Docosanoyl-CoA => Coenzyme A + PA(22:4(7Z,10Z,13Z,16Z)/22:0); enzyme: 1-acyl-sn-glycerol-3-phosphate acyltransferase alpha (AGPAT1)
4. Water + PA(22:4(7Z,10Z,13Z,16Z)/22:0) => Phosphate + DG(22:4(7Z,10Z,13Z,16Z)/22:0/0:0); enzyme: Phosphatidate phosphatase LPIN1 (LPIN1)
5. Docosahexaenoyl-CoA + DG(22:4(7Z,10Z,13Z,16Z)/22:0/0:0) => Coenzyme A + TG(22:4(7Z,10Z,13Z,16Z)/22:0/22:6(4Z,7Z,10Z,13Z,16Z,19Z)); enzyme: Diacylglycerol O-acyltransferase 1 (DGAT1)

## Linked pathways
Glycolysis via Dihydroxyacetone phosphate

## References
PMID 18238778, PMID 21873652, PMID 16214399, PMID 8944226, PMID 24549054, PMID 7772607, PMID 14702039, PMID 17974005

Pathway: De Novo Triacylglycerol Biosynthesis TG(22:4(7Z,10Z,13Z,16Z)/22:0/22:6(4Z,7Z,10Z,13Z,16Z,19Z)) (SMP0025266, PW026141)